Pathway: Two-component system - Cupriavidus sp. P-10
KEGG pathway cupp02020
Organism: Cupriavidus sp. P-10 (Prokaryotes > Bacteria > Betaproteobacteria > Cupriavidus)
Projected from a reference pathway through KEGG orthologs, so not all of it need apply to this organism.
Class: Environmental Information Processing > Signal transduction

Two-component signal transduction systems enable bacteria to sense, respond, and adapt to changes in their environment or in their intracellular state. Each two-component system consists of a sensor protein-histidine kinase (HK) and a response regulator (RR). In the prototypical two-component pathway, the sensor HK phosphorylates its own conserved His residue in response to a signal(s) in the environment. Subsequently, the phosphoryl group of HK is transferred onto a specific Asp residue on the RR. The activated RR can then effect changes in cellular physiology, often by regulating gene expression. Two-component pathways thus often enable cells to sense and respond to stimuli by inducing changes in transcription.

Interactions and regulation (reference wiring, genes placed by orthology):
- Orthophosphate is linked to phoR (relation type not given).
- phoR activates phoB by phosphorylation.
- Nitrate/Nitrite is linked to CTP10_R58480 [narX] (relation type not given).
- CTP10_R58480 [narX] activates CTP10_R58490 [narL] by phosphorylation.
- CTP10_R58490 [narL] represses expression of CTP10_R60550 [frdA], CTP10_R60520 [frdB], CTP10_R60530 [frdC] and CTP10_R60540 [frdD].
- CTP10_R58490 [narL] induces expression of CTP10_R56660 [narG], narH, narJ and narI.
- Potassium cation is linked to CTP10_R05470 [envZ]/CTP10_R12740 [envZ]/CTP10_R56920 [envZ] (relation type not given).
- CTP10_R05470 [envZ]/CTP10_R12740 [envZ]/CTP10_R56920 [envZ] activates ompR/CTP10_R56930 [ompR] by phosphorylation.
- CTP10_R55470 [cpxA] activates CTP10_R55480 [cpxR] by phosphorylation.
- CTP10_R55480 [cpxR] induces expression of CTP10_R22380 [degP]/CTP10_R35890 [degP].
- creC activates creB by phosphorylation.
- D-Glucose is linked to CTP10_R42990 [rcsC]/CTP10_R54900 [rcsC] (relation type not given).
- Copper is linked to CTP10_R51190 [cusS] group (CTP10_R51190 [cusS], CTP10_R55980 [cusS], CTP10_R65740 [cusS], CTP10_R65970 [cusS], CTP10_R79680 [cusS]) (relation type not given).
- CTP10_R51190 [cusS] group activates CTP10_R51200 [cusR] group (CTP10_R51200 [cusR], CTP10_R55970 [cusR], CTP10_R65730 [cusR], CTP10_R79670 [cusR]) by phosphorylation.
- CTP10_R51200 [cusR] group induces expression of CTP10_R41370 [cusC]/CTP10_R66290 [cusC]/CTP10_R79450 [cusC], CTP10_R41400 [cusF]/CTP10_R66260 [cusF]/CTP10_R79420 [cusF], CTP10_R41380 [cusB]/CTP10_R66280 [cusB]/CTP10_R79440 [cusB] and CTP10_R41390 [cusA]/CTP10_R66270 [cusA]/CTP10_R79430 [cusA].
- baeS activates CTP10_R57730 [baeR] by phosphorylation.
- CTP10_R57730 [baeR] represses expression of CTP10_R05450 [mdtA]/CTP10_R33980 [mdtA], CTP10_R05440 [mdtB]/CTP10_R33990 [mdtB], CTP10_R05430 [mdtC], CTP10_R57710 [smeA], CTP10_R57700 [smeB] and CTP10_R57690 [smeC].
- CTP10_R43640 [evgS] activates CTP10_R35540 [evgA]/CTP10_R43660 [evgA] by phosphorylation.
- CTP10_R04870 [fimZ] induces expression of CTP10_R46050 [ampC].
- L-Noradrenaline/L-Adrenaline activates CTP10_R12430 [qseC].
- CTP10_R12430 [qseC] activates CTP10_R12420 [qseB] by phosphorylation.
- CTP10_R12420 [qseB] induces expression of CTP10_R58800 [fliC], CTP10_R36720 [fliA], motA, flhD and flhC.
- Potassium cation activates CTP10_R03470 [kdpD].
- CTP10_R03470 [kdpD] activates kdpE by phosphorylation.
- kdpE induces expression of kdpA, kdpB and kdpC.
- CTP10_R34140 [tctE] activates CTP10_R34150 [tctD] by phosphorylation.
- CTP10_R34150 [tctD] induces expression of CTP10_R14880 [tctA] group (CTP10_R14880 [tctA], CTP10_R19040 [tctA], CTP10_R24340 [tctA], CTP10_R34090 [tctA], CTP10_R37780 [tctA], CTP10_R55170 [tctA], CTP10_R57580 [tctA]), CTP10_R14890 [tctB] group (CTP10_R14890 [tctB], CTP10_R19050 [tctB], CTP10_R34080 [tctB], CTP10_R37770 [tctB], CTP10_R55180 [tctB]) and CTP10_R14900 [tctC] group (CTP10_R14900 [tctC], CTP10_R17140 [tctC], CTP10_R18630 [tctC], CTP10_R19060 [tctC], CTP10_R34070 [tctC], CTP10_R60400 [tctC]).
- CTP10_R17780 [glnD] activates glnK/CTP10_R65850 [glnB]/CTP10_R65900 [glnB].
- glnK/CTP10_R65850 [glnB]/CTP10_R65900 [glnB] activates CTP10_R20310 [glnL].
- CTP10_R20310 [glnL] activates ntrC by phosphorylation.
- ntrC induces expression of glnA.
- Nitrogen is linked to CTP10_R20310 [glnL] and CTP10_R33770 [ntrY] (relation type not given).
- CTP10_R33770 [ntrY] activates CTP10_R33760 [ntrX] by phosphorylation.
- Succinate/(S)-Malate/L-Aspartate is linked to CTP10_R02440 [dctB] (relation type not given).
- CTP10_R02440 [dctB] activates CTP10_R02430 [dctD] by phosphorylation.
- CTP10_R02430 [dctD] induces expression of CTP10_R02450 [dctA] group (CTP10_R02450 [dctA], CTP10_R16230 [dctA], CTP10_R32660 [dctA], CTP10_R37320 [dctA]).
- CTP10_R28890 [pilS] activates the complex of CTP10_R28880 [pilR] + CTP10_R03300 [rpoN] by phosphorylation.
- L-Noradrenaline/L-Adrenaline is linked to CTP10_R12430 [qseC] (relation type not given).
- The complex of CTP10_R06910 [pilJ] + CTP10_R06920 [chpA] + CTP10_R06900 [pilI] activates CTP10_R06880 [pilG] and CTP10_R06890 [pilH] by phosphorylation.
- The complex of cheA + CTP10_R36520 [aer] group (CTP10_R36520 [aer], CTP10_R57650 [aer], CTP10_R19900 [tsr], CTP10_R36480 [tsr], CTP10_R36530 [mcp], CTP10_R54620 [mcp], CTP10_R55580 [mcp], CTP10_R57050 [mcp], CTP10_R58780 [mcp], CTP10_R59630 [mcp]) + CTP10_R36510 [cheW]/CTP10_R36600 [cheW] activates cheY/CTP10_R36500 [cheY], CTP10_R36630 [cheB]/CTP10_R05770 [cheBR]/CTP10_R18790 [cheBR] and CTP10_R56340 [cheV] by phosphorylation.
- CTP10_R36630 [cheB]/CTP10_R05770 [cheBR]/CTP10_R18790 [cheBR] inhibits CTP10_R36520 [aer] group by demethylation.
- CTP10_R36610 [cheR]/CTP10_R05770 [cheBR]/CTP10_R18790 [cheBR] activates CTP10_R36520 [aer] group by methylation.
- The complex of CTP10_R55070 [wspA]/CTP10_R68210 [wspA] + CTP10_R55080 [wspB]/CTP10_R55100 [wspD] + CTP10_R55110 [wspE] activates CTP10_R55130 [wspR] and CTP10_R55120 [wspF] by phosphorylation.
- CTP10_R55120 [wspF] inhibits CTP10_R55070 [wspA]/CTP10_R68210 [wspA] by demethylation.
- CTP10_R55130 [wspR] is linked to 3',5'-Cyclic diGMP (relation type not given).
- CTP10_R55090 [wspC] activates CTP10_R55070 [wspA]/CTP10_R68210 [wspA] by methylation.
- CAI-1 is linked to CTP10_R53410 [cqsS] (relation type not given).
- CTP10_R03300 [rpoN] induces expression of CTP10_R06160 [aauS].
- CTP10_R06160 [aauS] activates CTP10_R06150 [aauR] by phosphorylation.
- CTP10_R06150 [aauR] induces expression of CTP10_R17070 [aspQ], CTP10_R04240 [gltL], gltK, CTP10_R04220 [gltJ] and CTP10_R03630 [gltI]/CTP10_R04210 [gltI]/CTP10_R07270 [gltI].
- L-Glutamate is linked to CTP10_R06160 [aauS] (relation type not given).
- CTP10_R01480 [regB] activates CTP10_R01470 [regA] by phosphorylation.
- CTP10_R01470 [regA] induces expression of CTP10_R14410 [CYC] group (CTP10_R14410 [CYC], CTP10_R32470 [CYC], CTP10_R56770 [CYC], CTP10_R57200 [CYC]), petA, CTP10_R30730 [CYTB], CTP10_R30720 [CYC1], ccoN/CTP10_R17870 [ccoN]/CTP10_R17880 [ccoNO], ccoO/CTP10_R17880 [ccoNO], CTP10_R20150 [ccoQ], ccoP, CTP10_R44870 [cydA]/CTP10_R49680 [cydA] and cydB.
- 3-Hydroxy-palmitic acid methyl ester is linked to CTP10_R27810 [phcS] (relation type not given).
- CTP10_R27810 [phcS] activates CTP10_R27800 [phcR] by phosphorylation.
- CTP10_R27800 [phcR] indirectly inhibits CTP10_R28040 [phcA].
- CTP10_R28040 [phcA] induces expression of CTP10_R74590 [xpsR]/CTP10_R74620 [xpsR].
- CTP10_R28040 [phcA] represses expression of CTP10_R28890 [pilS] and CTP10_R28880 [pilR].
- CTP10_R74590 [xpsR]/CTP10_R74620 [xpsR] represses expression of CTP10_R29960 [wza]/CTP10_R34540 [wza]/CTP10_R74710 [wza].
- CTP10_R74590 [xpsR]/CTP10_R74620 [xpsR] induces expression of CTP10_R10310 [wzb]/CTP10_R34530 [wzb]/CTP10_R74700 [wzb], CTP10_R29940 [etk-wzc] group (CTP10_R29940 [etk-wzc], CTP10_R30050 [etk-wzc], CTP10_R34500 [etk-wzc], CTP10_R34520 [etk-wzc], CTP10_R74690 [etk-wzc]) and wecB.
- flgM inhibits CTP10_R36720 [fliA].

Genes:
- dnaA (CTP10_R00010): chromosomal replication initiator protein DnaA [K02313]
- CTP10_R01160: acetyl-CoA C-acetyltransferase [K00626; EC 2.3.1.9]
- CTP10_R01470: two-component system, response regulator RegA [K15012]
- CTP10_R01480: two-component system, sensor histidine kinase RegB [K15011; EC 2.7.13.3]
- CTP10_R02300: CRP/FNR family transcriptional regulator, cyclic AMP receptor protein [K10914]
- creC (CTP10_R02400): two-component system sensor histidine kinase CreC [K07641; EC 2.7.13.3]
- creB (CTP10_R02410): two-component system response regulator CreB [K07663]
- CTP10_R02430: two-component system, NtrC family, C4-dicarboxylate transport response regulator DctD [K10126]
- CTP10_R02440: two-component system, NtrC family, C4-dicarboxylate transport sensor histidine kinase DctB [K10125; EC 2.7.13.3]
- CTP10_R02450: aerobic C4-dicarboxylate transport protein [K11103]
- CTP10_R02950: heme a synthase [K02259; EC 1.17.99.9]
- CTP10_R03300: RNA polymerase sigma-54 factor [K03092]
- CTP10_R03470: two-component system, OmpR family, sensor histidine kinase KdpD [K07646; EC 2.7.13.3]
- kdpE (CTP10_R03480): two-component system response regulator KdpE [K07667]
- CTP10_R03630: glutamate/aspartate transport system substrate-binding protein [K10001]
- CTP10_R04210: glutamate/aspartate transport system substrate-binding protein [K10001]
- CTP10_R04220: glutamate/aspartate transport system permease protein [K10003]
- gltK (CTP10_R04230): glutamate/aspartate ABC transporter permease GltK [K10002]
- CTP10_R04240: glutamate/aspartate transport system ATP-binding protein [K10004; EC 7.4.2.1]
- CTP10_R04870: two-component system, NarL family, response regulator, fimbrial Z protein, FimZ [K07688]
- CTP10_R04880: outer membrane usher protein [K07347]
- CTP10_R05430: multidrug efflux pump [K07789]
- CTP10_R05440: multidrug efflux pump [K07788]
- CTP10_R05450: membrane fusion protein, multidrug efflux system [K07799]
- CTP10_R05470: two-component system, OmpR family, osmolarity sensor histidine kinase EnvZ [K07638; EC 2.7.13.3]
- CTP10_R05770: two-component system, chemotaxis family, CheB/CheR fusion protein [K13924; EC 2.1.1.80, 3.1.1.61]
- CTP10_R06150: two-component system, response regulator AauR [K17061]
- CTP10_R06160: two-component system, sensor histidine kinase AauS [K17060; EC 2.7.13.3]
- kdpA (CTP10_R06560): potassium-transporting ATPase subunit KdpA [K01546]
- kdpB (CTP10_R06570): potassium-transporting ATPase subunit KdpB [K01547; EC 7.2.2.6]
- kdpC (CTP10_R06580): potassium-transporting ATPase subunit KdpC [K01548]
- CTP10_R06630: tight adherence protein C [K12511]
- CTP10_R06640: tight adherence protein B [K12510]
- CTP10_R06650: pilus assembly protein CpaF [K02283; EC 7.4.2.8]
- CTP10_R06660: pilus assembly protein CpaE [K02282]
- CTP10_R06710: pilus assembly protein CpaC [K02280]
- cpaB (CTP10_R06720): Flp pilus assembly protein CpaB [K02279]
- CTP10_R06750: pilus assembly protein Flp/PilA [K02651]
- CTP10_R06760: pilus assembly protein Flp/PilA [K02651]
- CTP10_R06880: twitching motility two-component system response regulator PilG [K02657]
- CTP10_R06890: twitching motility two-component system response regulator PilH [K02658]
- CTP10_R06900: twitching motility protein PilI [K02659]
- CTP10_R06910: twitching motility protein PilJ [K02660]
- CTP10_R06920: chemosensory pili system protein ChpA (sensor histidine kinase/response regulator) [K06596]
- glnK (CTP10_R07060): P-II family nitrogen regulator [K04751]
- CTP10_R07270: glutamate/aspartate transport system substrate-binding protein [K10001]
- CTP10_R08840: acyl-lipid omega-6 desaturase (Delta-12 desaturase) [K10255; EC 1.14.19.23, 1.14.19.45]
- CTP10_R10310: low molecular weight protein-tyrosine phosphatase [K25307; EC 3.1.3.48]
- CTP10_R11420: TRAP-type transport system small permease protein [K11689]
- CTP10_R11430: TRAP-type transport system large permease protein [K11690]
- CTP10_R11440: TRAP-type transport system periplasmic protein [K11688]
- CTP10_R12420: two-component system, OmpR family, response regulator QseB [K07666]
- CTP10_R12430: two-component system, OmpR family, sensor histidine kinase QseC [K07645; EC 2.7.13.3]
- CTP10_R12530: acetyl-CoA C-acetyltransferase [K00626; EC 2.3.1.9]
- CTP10_R12580: acetyl-CoA C-acetyltransferase [K00626; EC 2.3.1.9]
- CTP10_R12740: two-component system, OmpR family, osmolarity sensor histidine kinase EnvZ [K07638; EC 2.7.13.3]
- ompR (CTP10_R12750): two-component system response regulator OmpR [K07659]
- CTP10_R13160: TRAP-type transport system large permease protein [K11690]
- CTP10_R13170: TRAP-type transport system small permease protein [K11689]
- CTP10_R13180: TRAP-type transport system periplasmic protein [K11688]
- CTP10_R14170: citrate lyase subunit beta / citryl-CoA lyase [K01644; EC 4.1.3.34]
- CTP10_R14410: cytochrome c [K08738]
- CTP10_R14880: putative tricarboxylic transport membrane protein [K07793]
- CTP10_R14890: putative tricarboxylic transport membrane protein [K07794]
- CTP10_R14900: putative tricarboxylic transport membrane protein [K07795]
- CTP10_R14940: alkaline phosphatase D [K01113; EC 3.1.3.1]
- CTP10_R15110: acetyl-CoA C-acetyltransferase [K00626; EC 2.3.1.9]
- CTP10_R15580: acetyl-CoA C-acetyltransferase [K00626; EC 2.3.1.9]
- CTP10_R16230: aerobic C4-dicarboxylate transport protein [K11103]
- CTP10_R17070: glutamin-(asparagin-)ase [K05597; EC 3.5.1.38]
- CTP10_R17140: putative tricarboxylic transport membrane protein [K07795]
- CTP10_R17200: TRAP-type transport system periplasmic protein [K11688]
- CTP10_R17220: TRAP-type transport system small permease protein [K11689]
- CTP10_R17230: TRAP-type transport system large permease protein [K11690]
- CTP10_R17780: [protein-PII] uridylyltransferase [K00990; EC 2.7.7.59]
- CTP10_R17870: cytochrome c oxidase cbb3-type subunit I [K00404; EC 7.1.1.9]
- CTP10_R17880: cytochrome c oxidase cbb3-type subunit I/II [K15862; EC 7.1.1.9]
- CTP10_R18630: putative tricarboxylic transport membrane protein [K07795]
- CTP10_R18790: two-component system, chemotaxis family, CheB/CheR fusion protein [K13924; EC 2.1.1.80, 3.1.1.61]
- CTP10_R19040: putative tricarboxylic transport membrane protein [K07793]
- CTP10_R19050: putative tricarboxylic transport membrane protein [K07794]
- CTP10_R19060: putative tricarboxylic transport membrane protein [K07795]
- CTP10_R19900: methyl-accepting chemotaxis protein I, serine sensor receptor [K05874]
- ccoP (CTP10_R20140): cytochrome-c oxidase, cbb3-type subunit III [K00406]
- CTP10_R20150: cytochrome c oxidase cbb3-type subunit IV [K00407]
- ccoO (CTP10_R20160): cytochrome-c oxidase, cbb3-type subunit II [K00405]
- ccoN (CTP10_R20170): cytochrome-c oxidase, cbb3-type subunit I [K00404; EC 7.1.1.9]
- ntrC (CTP10_R20300): nitrogen regulation protein NR(I) [K07712]
- CTP10_R20310: two-component system, NtrC family, nitrogen regulation sensor histidine kinase GlnL [K07708; EC 2.7.13.3]
- phoR (CTP10_R21450): phosphate regulon sensor histidine kinase PhoR [K07636; EC 2.7.13.3]
- phoB (CTP10_R21460): phosphate regulon transcriptional regulator PhoB [K07657]
- pstS (CTP10_R21510): phosphate ABC transporter substrate-binding protein PstS [K02040]
- CTP10_R22380: serine protease Do [K04771; EC 3.4.21.107]
- CTP10_R23120: citrate lyase subunit beta / citryl-CoA lyase [K01644; EC 4.1.3.34]
- CTP10_R24340: putative tricarboxylic transport membrane protein [K07793]
- CTP10_R25410: outer membrane protein [K12340]
- CTP10_R25920: TRAP-type transport system small permease protein [K11689]
- CTP10_R25930: TRAP-type transport system large permease protein [K11690]
- CTP10_R27800: two-component system, response regulator PhcR [K19622]
- CTP10_R27810: two-component system, sensor histidine kinase PhcS [K19621; EC 2.7.13.3]
- CTP10_R27820: extracellular factor (EF) 3-hydroxypalmitic acid methyl ester biosynthesis protein [K19620]
- CTP10_R28040: LysR family transcriptional regulator, virulence genes transcriptional regulator [K19624]
- CTP10_R28880: two-component system, NtrC family, response regulator PilR [K02667]
- CTP10_R28890: two-component system, NtrC family, sensor histidine kinase PilS [K02668; EC 2.7.13.3]
- CTP10_R29940: tyrosine-protein kinase Etk/Wzc [K16692; EC 2.7.10.3]
- CTP10_R29960: polysaccharide biosynthesis/export protein [K01991]
- CTP10_R30050: tyrosine-protein kinase Etk/Wzc [K16692; EC 2.7.10.3]
- CTP10_R30600: TRAP-type transport system permease protein [K21393]
- CTP10_R30610: TRAP-type transport system periplasmic protein [K11688]
- CTP10_R30720: ubiquinol-cytochrome c reductase cytochrome c1 subunit [K00413]
- CTP10_R30730: ubiquinol-cytochrome c reductase cytochrome b subunit [K00412]
- petA (CTP10_R30740): ubiquinol-cytochrome c reductase iron-sulfur subunit [K00411; EC 7.1.1.8]
- CTP10_R32470: cytochrome c [K08738]
- CTP10_R32660: aerobic C4-dicarboxylate transport protein [K11103]
- CTP10_R32840: multidrug efflux pump [K18095]
- CTP10_R33690: TRAP-type transport system periplasmic protein [K11688]
- CTP10_R33760: two-component system, NtrC family, nitrogen regulation response regulator NtrX [K13599]
- CTP10_R33770: two-component system, NtrC family, nitrogen regulation sensor histidine kinase NtrY [K13598; EC 2.7.13.3]
- CTP10_R33980: membrane fusion protein, multidrug efflux system [K07799]
- CTP10_R33990: multidrug efflux pump [K07788]
- CTP10_R34070: putative tricarboxylic transport membrane protein [K07795]
- CTP10_R34080: putative tricarboxylic transport membrane protein [K07794]
- CTP10_R34090: putative tricarboxylic transport membrane protein [K07793]
- CTP10_R34140: two-component system, OmpR family, sensor histidine kinase TctE [K07649; EC 2.7.13.3]
- CTP10_R34150: two-component system, OmpR family, response regulator TctD [K07774]
- CTP10_R34500: tyrosine-protein kinase Etk/Wzc [K16692; EC 2.7.10.3]
- CTP10_R34520: tyrosine-protein kinase Etk/Wzc [K16692; EC 2.7.10.3]
- CTP10_R34530: low molecular weight protein-tyrosine phosphatase [K25307; EC 3.1.3.48]
- CTP10_R34540: polysaccharide biosynthesis/export protein [K01991]
- CTP10_R35540: two-component system, NarL family, response regulator EvgA [K07690]
- CTP10_R35890: serine protease Do [K04771; EC 3.4.21.107]
- CTP10_R36480: methyl-accepting chemotaxis protein I, serine sensor receptor [K05874]
- CTP10_R36500: two-component system, chemotaxis family, chemotaxis protein CheY [K03413]
- CTP10_R36510: purine-binding chemotaxis protein CheW [K03408]
- CTP10_R36520: aerotaxis receptor [K03776]
- CTP10_R36530: methyl-accepting chemotaxis protein [K03406]
- flhD (CTP10_R36550): flagellar transcriptional regulator FlhD [K02403]
- flhC (CTP10_R36560): flagellar transcriptional regulator FlhC [K02402]
- motA (CTP10_R36570): flagellar motor stator protein MotA [K02556]
- cheA (CTP10_R36590): chemotaxis protein CheA [K03407; EC 2.7.13.3]
- CTP10_R36600: purine-binding chemotaxis protein CheW [K03408]
- CTP10_R36610: chemotaxis protein methyltransferase CheR [K00575; EC 2.1.1.80]
- CTP10_R36630: two-component system, chemotaxis family, protein-glutamate methylesterase/glutaminase [K03412; EC 3.1.1.61, 3.5.1.44]
- cheY (CTP10_R36640): chemotaxis response regulator CheY [K03413]
- CTP10_R36720: RNA polymerase sigma factor FliA [K02405]
- flgM (CTP10_R36750): flagellar biosynthesis anti-sigma factor FlgM [K02398]
- CTP10_R37230: acetyl-CoA C-acetyltransferase [K00626; EC 2.3.1.9]
- CTP10_R37320: aerobic C4-dicarboxylate transport protein [K11103]
- CTP10_R37690: alkaline phosphatase D [K01113; EC 3.1.3.1]
- CTP10_R37770: putative tricarboxylic transport membrane protein [K07794]
- CTP10_R37780: putative tricarboxylic transport membrane protein [K07793]
- CTP10_R39150: citrate lyase subunit beta / citryl-CoA lyase [K01644; EC 4.1.3.34]
- CTP10_R40120: TRAP-type transport system large permease protein [K11690]
- CTP10_R40130: TRAP-type transport system small permease protein [K11689]
- CTP10_R40140: TRAP-type transport system periplasmic protein [K11688]
- CTP10_R40660: CRP/FNR family transcriptional regulator, cyclic AMP receptor protein [K10914]
- pstS (CTP10_R40770): phosphate ABC transporter substrate-binding protein PstS [K02040]
- glnA (CTP10_R40900): type I glutamate--ammonia ligase [K01915; EC 6.3.1.2]
- CTP10_R41370: outer membrane protein, copper/silver efflux system [K07796]
- CTP10_R41380: membrane fusion protein, copper/silver efflux system [K07798]
- CTP10_R41390: copper/silver efflux system protein [K07787]
- CTP10_R41400: Cu(I)/Ag(I) efflux system periplasmic protein CusF [K07810]
- CTP10_R41890: citrate lyase subunit beta / citryl-CoA lyase [K01644; EC 4.1.3.34]
- flhC (CTP10_R42720): flagellar transcriptional regulator FlhC [K02402]
- CTP10_R42980: two-component system, NarL family, captular synthesis response regulator RcsB [K07687]
- CTP10_R42990: two-component system, NarL family, capsular synthesis sensor histidine kinase RcsC [K07677; EC 2.7.13.3]
- CTP10_R43640: two-component system, NarL family, sensor histidine kinase EvgS [K07679; EC 2.7.13.3]
- CTP10_R43660: two-component system, NarL family, response regulator EvgA [K07690]
- CTP10_R44590: two-component system, sensor histidine kinase [K20975; EC 2.7.13.3]
- cydB (CTP10_R44860): cytochrome d ubiquinol oxidase subunit II [K00426; EC 7.1.1.7]
- CTP10_R44870: cytochrome bd ubiquinol oxidase subunit I [K00425; EC 7.1.1.7]
- CTP10_R45650: acid phosphatase (class A) [K09474; EC 3.1.3.2]
- CTP10_R45690: CRP/FNR family transcriptional regulator, cyclic AMP receptor protein [K10914]
- CTP10_R46050: beta-lactamase class C [K01467; EC 3.5.2.6]
- CTP10_R46620: TRAP-type transport system permease protein [K21393]
- CTP10_R46630: TRAP-type transport system periplasmic protein [K11688]
- CTP10_R46860: TRAP-type transport system large permease protein [K11690]
- CTP10_R46870: TRAP-type transport system small permease protein [K11689]
- CTP10_R46880: TRAP-type transport system periplasmic protein [K11688]
- CTP10_R47590: citrate lyase subunit beta / citryl-CoA lyase [K01644; EC 4.1.3.34]
- CTP10_R48210: acetyl-CoA C-acetyltransferase [K00626; EC 2.3.1.9]
- CTP10_R49080: acetyl-CoA C-acetyltransferase [K00626; EC 2.3.1.9]
- CTP10_R49090: acetyl-CoA C-acetyltransferase [K00626; EC 2.3.1.9]
- CTP10_R49270: acetyl-CoA C-acetyltransferase [K00626; EC 2.3.1.9]
- CTP10_R49680: cytochrome bd ubiquinol oxidase subunit I [K00425; EC 7.1.1.7]
- cydB (CTP10_R49690): cytochrome d ubiquinol oxidase subunit II [K00426; EC 7.1.1.7]
- oxlT (CTP10_R49870): oxalate/formate MFS antiporter [K08177]
- CTP10_R49980: outer membrane usher protein [K07347]
- CTP10_R50010: two-component system, NarL family, captular synthesis response regulator RcsB [K07687]
- flhD (CTP10_R50460): flagellar transcriptional regulator FlhD [K02403]
- CTP10_R51190: two-component system, OmpR family, heavy metal sensor histidine kinase CusS [K07644; EC 2.7.13.3]
- CTP10_R51200: two-component system, OmpR family, copper resistance phosphate regulon response regulator CusR [K07665]
- oxlT (CTP10_R51780): oxalate/formate MFS antiporter [K08177]
- oxlT (CTP10_R51810): oxalate/formate MFS antiporter [K08177]
- CTP10_R53410: two-component system, CAI-1 autoinducer sensor kinase/phosphatase CqsS [K10916; EC 2.7.13.3, 3.1.3.-]
- CTP10_R54620: methyl-accepting chemotaxis protein [K03406]
- CTP10_R54890: two-component system, NarL family, captular synthesis response regulator RcsB [K07687]
- CTP10_R54900: two-component system, NarL family, capsular synthesis sensor histidine kinase RcsC [K07677; EC 2.7.13.3]
- CTP10_R55070: methyl-accepting chemotaxis protein WspA [K13487]
- CTP10_R55080: chemotaxis-related protein WspB [K13488]
- CTP10_R55090: chemotaxis protein methyltransferase WspC [K13486]
- CTP10_R55100: chemotaxis-related protein WspD [K13489]
- CTP10_R55110: two-component system, chemotaxis family, sensor histidine kinase and response regulator WspE [K13490]
- CTP10_R55120: two-component system, chemotaxis family, response regulator WspF [K13491; EC 3.1.1.61]
- CTP10_R55130: two-component system, chemotaxis family, response regulator WspR [K11444; EC 2.7.7.65]
- CTP10_R55170: putative tricarboxylic transport membrane protein [K07793]
- CTP10_R55180: putative tricarboxylic transport membrane protein [K07794]
- CTP10_R55380: two-component system, NarL family, captular synthesis response regulator RcsB [K07687]
- CTP10_R55470: two-component system, OmpR family, sensor histidine kinase CpxA [K07640; EC 2.7.13.3]
- CTP10_R55480: two-component system, OmpR family, response regulator CpxR [K07662]
- CTP10_R55580: methyl-accepting chemotaxis protein [K03406]
- CTP10_R55970: two-component system, OmpR family, copper resistance phosphate regulon response regulator CusR [K07665]
- CTP10_R55980: two-component system, OmpR family, heavy metal sensor histidine kinase CusS [K07644; EC 2.7.13.3]
- CTP10_R56340: two-component system, chemotaxis family, chemotaxis protein CheV [K03415]
- CTP10_R56660: nitrate reductase / nitrite oxidoreductase, alpha subunit [K00370; EC 1.7.5.1, 1.7.99.-]
- narH (CTP10_R56670): nitrate reductase subunit beta [K00371; EC 1.7.5.1, 1.7.99.-]
- narJ (CTP10_R56680): nitrate reductase molybdenum cofactor assembly chaperone [K00373]
- narI (CTP10_R56690): respiratory nitrate reductase subunit gamma [K00374; EC 1.7.5.1, 1.7.99.-]
- CTP10_R56770: cytochrome c [K08738]
- CTP10_R56920: two-component system, OmpR family, osmolarity sensor histidine kinase EnvZ [K07638; EC 2.7.13.3]
- CTP10_R56930: two-component system, OmpR family, phosphate regulon response regulator OmpR [K07659]
- CTP10_R57050: methyl-accepting chemotaxis protein [K03406]
- CTP10_R57200: cytochrome c [K08738]
- CTP10_R57580: putative tricarboxylic transport membrane protein [K07793]
- CTP10_R57650: aerotaxis receptor [K03776]
- CTP10_R57690: outer membrane protein, multidrug efflux system [K18323]
- CTP10_R57700: multidrug efflux pump [K18322]
- CTP10_R57710: membrane fusion protein, multidrug efflux system [K18321]
- baeS (CTP10_R57720): sensor histidine kinase efflux regulator BaeS [K07642; EC 2.7.13.3]
- CTP10_R57730: two-component system, OmpR family, response regulator BaeR [K07664]
- CTP10_R58480: two-component system, NarL family, nitrate/nitrite sensor histidine kinase NarX [K07673; EC 2.7.13.3]
- CTP10_R58490: two-component system, NarL family, nitrate/nitrite response regulator NarL [K07684]
- CTP10_R58780: methyl-accepting chemotaxis protein [K03406]
- CTP10_R58800: flagellin [K02406]
- CTP10_R59630: methyl-accepting chemotaxis protein [K03406]
- CTP10_R60400: putative tricarboxylic transport membrane protein [K07795]
- CTP10_R60440: short-chain fatty acids transporter [K02106]
- CTP10_R60520: succinate dehydrogenase iron-sulfur subunit [K00245; EC 1.3.5.1]
- CTP10_R60530: succinate dehydrogenase subunit C [K00246]
- CTP10_R60540: succinate dehydrogenase subunit D [K00247]
- CTP10_R60550: succinate dehydrogenase flavoprotein subunit [K00244; EC 1.3.5.1]
- CTP10_R61240: two-component system, NtrC family, response regulator GlrR [K07715]
- wecB (CTP10_R62100): UDP-N-acetylglucosamine 2-epimerase (non-hydrolyzing) [K01791; EC 5.1.3.14]
- CTP10_R63110: acetyl-CoA C-acetyltransferase [K00626; EC 2.3.1.9]
- wecB (CTP10_R64740): UDP-N-acetylglucosamine 2-epimerase (non-hydrolyzing) [K01791; EC 5.1.3.14]
- CTP10_R65730: two-component system, OmpR family, copper resistance phosphate regulon response regulator CusR [K07665]
- CTP10_R65740: two-component system, OmpR family, heavy metal sensor histidine kinase CusS [K07644; EC 2.7.13.3]
- CTP10_R65850: nitrogen regulatory protein P-II 1 [K04751]
- CTP10_R65900: nitrogen regulatory protein P-II 1 [K04751]
- CTP10_R65970: two-component system, OmpR family, heavy metal sensor histidine kinase CusS [K07644; EC 2.7.13.3]
- CTP10_R66260: Cu(I)/Ag(I) efflux system periplasmic protein CusF [K07810]
- CTP10_R66270: copper/silver efflux system protein [K07787]
- CTP10_R66280: membrane fusion protein, copper/silver efflux system [K07798]
- CTP10_R66290: outer membrane protein, copper/silver efflux system [K07796]
- CTP10_R68210: methyl-accepting chemotaxis protein WspA [K13487]
- CTP10_R69700: short-chain fatty acids transporter [K02106]
- CTP10_R69900: short-chain fatty acids transporter [K02106]
- CTP10_R74590: transcriptional activator of eps genes [K19667]
- CTP10_R74620: transcriptional activator of eps genes [K19667]
- CTP10_R74690: tyrosine-protein kinase Etk/Wzc [K16692; EC 2.7.10.3]
- CTP10_R74700: low molecular weight protein-tyrosine phosphatase [K25307; EC 3.1.3.48]
- CTP10_R74710: polysaccharide biosynthesis/export protein [K01991]
- CTP10_R79420: Cu(I)/Ag(I) efflux system periplasmic protein CusF [K07810]
- CTP10_R79430: copper/silver efflux system protein [K07787]
- CTP10_R79440: membrane fusion protein, copper/silver efflux system [K07798]
- CTP10_R79450: outer membrane protein, copper/silver efflux system [K07796]
- CTP10_R79670: two-component system, OmpR family, copper resistance phosphate regulon response regulator CusR [K07665]
- CTP10_R79680: two-component system, OmpR family, heavy metal sensor histidine kinase CusS [K07644; EC 2.7.13.3]
- bktB (CTP10_R80510): beta-ketothiolase BktB [K00626; EC 2.3.1.9]

Compounds on the reference map, across all species:
Oxygen; Orthophosphate; Pyruvate; L-Glutamate; D-Glucose; Manganese; Oxaloacetate; Zinc cation; Succinate; L-Aspartate; L-Glutamine; Copper; Nitrite; D-Glucose 6-phosphate; Fumarate; (S)-Malate; Citrate; Acetoacetate; CO; Potassium cation; Nitrate; Hydrogen; Nickel; Magnesium cation; Ubiquinone; Nitric oxide; L-Noradrenaline; Nitrogen; L-Adrenaline; Menaquinone; L-Fucose; Trimethylamine N-oxide; Bacitracin; Tetrathionate; (3R)-3-Hydroxydodecanoyl-[acyl-carrier protein]; 2-Demethylmenaquinone; Fe-enterobactin; Vancomycin; Lead; Polymyxin B; N-(3-(S)-Hydroxybutyryl)homoserine lactone; 3-Hydroxy-palmitic acid methyl ester; Ramoplanin A2; Colistin sulfate; Fe3+; AI-2; 3',5'-Cyclic diGMP; CAI-1; 12-Methyltetradecanoic acid; cis-11-Methyl-2-dodecenoic acid; AIP-1; CSP; AIP-2; AIP-3; AIP-4; AgrD1 peptide

Related pathways:
- Oxidative phosphorylation; Peptidoglycan biosynthesis; Nitrogen metabolism; Bacterial chemotaxis; Flagellar assembly; Bacterial secretion system
